Propanoate metabolism in Staphylococcus aureus M1531
Subsystem of AGORA2 Staphylococcus aureus M1531, a genome-scale metabolic model of Staphylococcus aureus M1531, version 2.01. It holds 5 reactions and 7 genes.

1. Acetoacetyl Coenzyme A:Acetate Coa-Transferase (AACOAT), EC 6.2.1.16
   Acetoacetate + ATP + CoA -> Acetoacetyl-CoA + AMP + Diphosphate  (cytosol)
   Genes: unknown gene and (UEG_RS04570 or UEG_RS06175 or UEG_RS04300)

2. 2-Oxobutanoate formate lyase (OBTFL), EC 2.3.1.54
   2-Oxobutanoate + CoA -> Formate + Propanoyl-CoA  (cytosol)
   Genes: UEG_RS04530

3. Phosphate acetyltransferase (PTA2), EC 2.3.1.8
   phosphate + Propanoyl-CoA -> CoA + Propanoyl phosphate  (cytosol)
   Genes: UEG_RS06240

4. Propionate kinase (PPAKr), EC 2.7.2.1
   ADP + Propanoyl phosphate <-> ATP + Propionate  (cytosol)
   Genes: UEG_RS11375

5. Acetate Coenzyme A Ligase (ADP-Forming) (ACCOAL), EC 6.2.1.13
   ATP + CoA + Propionate -> ADP + phosphate + Propanoyl-CoA  (cytosol)
   Genes: unknown gene and UEG_RS11485